Transport, extracellular in Citrobacter youngae ATCC 29220 (part 1 of 2)
Subsystem of AGORA 1.03 Citrobacter youngae ATCC 29220, a genome-scale metabolic model of Citrobacter youngae ATCC 29220. It holds 231 reactions and 254 genes.

1. S-Propane-1,2-diol facilitated transport (12PPDt)
   (S)-propane-1,2-diol [extracellular space] <-> (S)-propane-1,2-diol [cytosol]

2. 1,3-propanediol transporter via diffusion (13PPDt)
   Propane-1,3-diol [extracellular space] <-> Propane-1,3-diol [cytosol]

3. 4-Hydroxybenzoate transport via proton symport (4HBZt2)
   4-hydroxybenzoate [extracellular space] + H+ [extracellular space] <-> 4-hydroxybenzoate [cytosol] + H+ [cytosol]

4. Transport of 4-Aminobutyrate  via Proton Symport, Reversible (ABUTt2r)
   4-Aminobutanoate [extracellular space] + H+ [extracellular space] <-> 4-Aminobutanoate [cytosol] + H+ [cytosol]
   Genes: 500640.5.peg.4030

5. Acetaldehyde Reversible Transport (ACALDt)
   acetaldehyde [extracellular space] <-> acetaldehyde [cytosol]

6. acgam[c] transport via proton symport (ACGAMtr2)
   N-acetyl-D-glucosamine [extracellular space] + H+ [extracellular space] <-> N-acetyl-D-glucosamine [cytosol] + H+ [cytosol]

7. N-Acetyl-D-glucosamine transport via PEP:Pyr PTS (ACGApts)
   N-acetyl-D-glucosamine [extracellular space] + Phosphoenolpyruvate [cytosol] -> N-acetyl-D-glucosamine 6-phosphate(2-) [cytosol] + pyruvate [cytosol]
   Genes: (500640.5.peg.2498 and 500640.5.peg.3179) or (500640.5.peg.2679 and 500640.5.peg.3179)

8. Acetate Reversible Transport via Proton Symport (ACt2r)
   acetate [extracellular space] + H+ [extracellular space] <-> acetate [cytosol] + H+ [cytosol]

9. Adenosine Transport Cnt3 (ADNCNT3tc)
   Adenosine [extracellular space] + H+ [extracellular space] <-> Adenosine [cytosol] + H+ [cytosol]
   Genes: 500640.5.peg.2509 or 500640.5.peg.4362

10. Adenosylcobalamin transport via ABC system (ADOCBLabc)
   Adenosylcobalamin [extracellular space] + ATP [cytosol] + H2O [cytosol] -> Adenosylcobalamin [cytosol] + ADP [cytosol] + H+ [cytosol] + phosphate [cytosol]
   Genes: 500640.5.peg.1326 and 500640.5.peg.1328 and 500640.5.peg.960

11. 2-oxoglutarate reversible transport via symport (AKGt2r)
   2-Oxoglutarate [extracellular space] + H+ [extracellular space] <-> 2-Oxoglutarate [cytosol] + H+ [cytosol]
   Genes: 500640.5.peg.1565 or 500640.5.peg.2851 or 500640.5.peg.3270 or 500640.5.peg.3679 or 500640.5.peg.4628

12. L-alanyl-L-aspartate transport via ABC system (ALAASPabc)
   L-alanyl-L-aspartate [extracellular space] + ATP [cytosol] + H2O [cytosol] -> ADP [cytosol] + L-alanyl-L-aspartate [cytosol] + H+ [cytosol] + phosphate [cytosol]
   Genes: 500640.5.peg.1583 or 500640.5.peg.1639 or (500640.5.peg.1818 and 500640.5.peg.1819 and 500640.5.peg.1820 and 500640.5.peg.1822) or 500640.5.peg.2329 or 500640.5.peg.254 or 500640.5.peg.2977 or 500640.5.peg.3336 or 500640.5.peg.3467

13. L-alanyl-L-glutamine transport via ABC system (ALAGLNabc)
   L-alanyl-L-glutamine [extracellular space] + ATP [cytosol] + H2O [cytosol] -> ADP [cytosol] + L-alanyl-L-glutamine [cytosol] + H+ [cytosol] + phosphate [cytosol]
   Genes: 500640.5.peg.1583 or 500640.5.peg.1639 or (500640.5.peg.1818 and 500640.5.peg.1819 and 500640.5.peg.1820 and 500640.5.peg.1822) or 500640.5.peg.2329 or 500640.5.peg.254 or 500640.5.peg.2977 or 500640.5.peg.3336 or 500640.5.peg.3467

14. L-alanyl-L-glutamate transport via ABC system (ALAGLUabc)
   L-alanyl-L-glutamate [extracellular space] + ATP [cytosol] + H2O [cytosol] -> ADP [cytosol] + L-alanyl-L-glutamate [cytosol] + H+ [cytosol] + phosphate [cytosol]
   Genes: 500640.5.peg.1583 or 500640.5.peg.1639 or (500640.5.peg.1818 and 500640.5.peg.1819 and 500640.5.peg.1820 and 500640.5.peg.1822) or 500640.5.peg.2329 or 500640.5.peg.254 or 500640.5.peg.2977 or 500640.5.peg.3336 or 500640.5.peg.3467

15. L-alanylglycine transport via ABC system (ALAGLYabc)
   L-alanylglycine [extracellular space] + ATP [cytosol] + H2O [cytosol] -> ADP [cytosol] + L-alanylglycine [cytosol] + H+ [cytosol] + phosphate [cytosol]
   Genes: 500640.5.peg.1583 or 500640.5.peg.1639 or (500640.5.peg.1818 and 500640.5.peg.1819 and 500640.5.peg.1820 and 500640.5.peg.1822) or 500640.5.peg.2329 or 500640.5.peg.254 or 500640.5.peg.2977 or 500640.5.peg.3336 or 500640.5.peg.3467

16. L-alanyl-L-histidine transport via ABC system (ALAHISabc)
   L-alanyl-L-histidine [extracellular space] + ATP [cytosol] + H2O [cytosol] -> ADP [cytosol] + L-alanyl-L-histidine [cytosol] + H+ [cytosol] + phosphate [cytosol]
   Genes: 500640.5.peg.1583 or 500640.5.peg.1639 or (500640.5.peg.1818 and 500640.5.peg.1819 and 500640.5.peg.1820 and 500640.5.peg.1822) or 500640.5.peg.2329 or 500640.5.peg.254 or 500640.5.peg.2977 or 500640.5.peg.3336 or 500640.5.peg.3467

17. L-alanyl-L-leucine transport via ABC system (ALALEUabc)
   L-alanyl-L-leucine [extracellular space] + ATP [cytosol] + H2O [cytosol] -> ADP [cytosol] + L-alanyl-L-leucine [cytosol] + H+ [cytosol] + phosphate [cytosol]
   Genes: 500640.5.peg.1583 or 500640.5.peg.1639 or (500640.5.peg.1818 and 500640.5.peg.1819 and 500640.5.peg.1820 and 500640.5.peg.1822) or 500640.5.peg.2329 or 500640.5.peg.254 or 500640.5.peg.2977 or 500640.5.peg.3336 or 500640.5.peg.3467

18. L-alanyl-L-threonine transport via ABC system (ALATHRabc)
   L-alanyl-L-threonine [extracellular space] + ATP [cytosol] + H2O [cytosol] -> ADP [cytosol] + L-alanyl-L-threonine [cytosol] + H+ [cytosol] + phosphate [cytosol]
   Genes: 500640.5.peg.1583 or 500640.5.peg.1639 or (500640.5.peg.1818 and 500640.5.peg.1819 and 500640.5.peg.1820 and 500640.5.peg.1822) or 500640.5.peg.2329 or 500640.5.peg.254 or 500640.5.peg.2977 or 500640.5.peg.3336 or 500640.5.peg.3467

19. L-Alanine Reversible Transport via Proton Symport (ALAt2r)
   L-alanine [extracellular space] + H+ [extracellular space] <-> L-alanine [cytosol] + H+ [cytosol]
   Genes: 500640.5.peg.809

20. L-arabinose transport via ABC system (ARBabc), EC 3.6.3.17
   L-arabinose [extracellular space] + ATP [cytosol] + H2O [cytosol] -> ADP [cytosol] + L-arabinose [cytosol] + H+ [cytosol] + phosphate [cytosol]
   Genes: 500640.5.peg.1749 or (500640.5.peg.2004 and 500640.5.peg.2005 and 500640.5.peg.2006)

21. L-arabinose transport via proton symport (ARBt2r)
   L-arabinose [extracellular space] + H+ [extracellular space] <-> L-arabinose [cytosol] + H+ [cytosol]
   Genes: 500640.5.peg.4258 or 500640.5.peg.4342

22. L-arginine transport via ABC system (ARGabc), EC 3.6.3.21
   L-argininium(1+) [extracellular space] + ATP [cytosol] + H2O [cytosol] -> ADP [cytosol] + L-argininium(1+) [cytosol] + H+ [cytosol] + phosphate [cytosol]
   Genes: 500640.5.peg.2237 and 500640.5.peg.2239 and 500640.5.peg.2240 and 500640.5.peg.2241

23. Y+Lat2 Utilized Transport (r1667)
   L-argininium(1+) [extracellular space] + Ornithine [cytosol] <-> L-argininium(1+) [cytosol] + Ornithine [extracellular space]
   Genes: 500640.5.peg.1495 or 500640.5.peg.619

24. ornithine transport via ABC system (ORNabc), EC 3.6.3.21
   ATP [cytosol] + H2O [cytosol] + Ornithine [extracellular space] -> ADP [cytosol] + H+ [cytosol] + Ornithine [cytosol] + phosphate [cytosol]
   Genes: 500640.5.peg.2454

25. L arginine transport in via proton symport (ARGt2)
   L-argininium(1+) [extracellular space] + H+ [extracellular space] -> L-argininium(1+) [cytosol] + H+ [cytosol]

26. L-asparagine reversible transport via proton symport (ASNt2r)
   L-asparagine [extracellular space] + H+ [extracellular space] <-> L-asparagine [cytosol] + H+ [cytosol]

27. arsenite transport via diffusion (ASO3t)
   arsenite [extracellular space] <-> arsenite [cytosol]
   Genes: 500640.5.peg.1036

28. Arsenate transport via permease (ASO4t)
   arsenate [extracellular space] <-> arsenate [cytosol]
   Genes: 500640.5.peg.1036

29. L-aspartate transport via ABC system (ASPabc), EC 3.6.3.21
   L-aspartate(1-) [extracellular space] + ATP [cytosol] + H2O [cytosol] -> ADP [cytosol] + L-aspartate(1-) [cytosol] + H+ [cytosol] + phosphate [cytosol]
   Genes: 500640.5.peg.1393 or (500640.5.peg.3163 and 500640.5.peg.3164 and 500640.5.peg.3165 and 500640.5.peg.3166) or (500640.5.peg.3943 and 500640.5.peg.3944 and 500640.5.peg.3945) or (500640.5.peg.4116 and 500640.5.peg.4117)

30. L-aspartate transport in via proton symport (ASPt2)
   L-aspartate(1-) [extracellular space] + H+ [extracellular space] -> L-aspartate(1-) [cytosol] + H+ [cytosol]

31. L-asparate transport via proton symport (3 H) (ASPt2_3)
   L-aspartate(1-) [extracellular space] + 3 H+ [extracellular space] -> L-aspartate(1-) [cytosol] + 3 H+ [cytosol]
   Genes: 500640.5.peg.4499 and 500640.5.peg.491

32. Transport of (R)-3-hydroxybutanoate [extraorganism-cytosol](passive) (BHBtp)
   (R)-3-hydroxybutyrate [extracellular space] <-> (R)-3-hydroxybutyrate [cytosol]
   Genes: 500640.5.peg.1593

33. Biotin transport via ABC system (BTNabc)
   ATP [cytosol] + Biotin [extracellular space] + H2O [cytosol] -> ADP [cytosol] + Biotin [cytosol] + H+ [cytosol] + phosphate [cytosol]

34. butanesulfonate transport via ABC system (BUTSO3abc)
   ATP [cytosol] + butanesulfonate [extracellular space] + H2O [cytosol] -> ADP [cytosol] + butanesulfonate [cytosol] + H+ [cytosol] + phosphate [cytosol]
   Genes: 500640.5.peg.3435 and 500640.5.peg.3436 and 500640.5.peg.3438

35. Butyrate transport via proton symport (BUTt2)
   butyrate [extracellular space] + H+ [extracellular space] -> butyrate [cytosol] + H+ [cytosol]

36. Calcium transport via proton antiport, irreversible (CAt4i)
   calcium(2+) [extracellular space] + H+ [cytosol] -> calcium(2+) [cytosol] + H+ [extracellular space]
   Genes: 500640.5.peg.1844

37. Cob(1)alamin transport via ABC system (CBL1abc), EC 3.6.3.33
   ATP [cytosol] + Cob(I)alamin [extracellular space] + H2O [cytosol] -> ADP [cytosol] + Cob(I)alamin [cytosol] + H+ [cytosol] + phosphate [cytosol]
   Genes: 500640.5.peg.1326 and 500640.5.peg.1328 and 500640.5.peg.4586 and 500640.5.peg.960

38. Cob(II)alamin transport via ABC system (CBL2abc)
   ATP [cytosol] + Cob(II)alamin [extracellular space] + H2O [cytosol] -> ADP [cytosol] + Cob(II)alamin [cytosol] + H+ [cytosol] + phosphate [cytosol]
   Genes: 500640.5.peg.1326 and 500640.5.peg.1328 and 500640.5.peg.960

39. cadmium transport out via ABC system (CD2abc1), EC 3.6.3.3, 3.6.3.46
   ATP [cytosol] + Cadmium [cytosol] + H2O [cytosol] -> ADP [cytosol] + Cadmium [extracellular space] + H+ [cytosol] + phosphate [cytosol]
   Genes: 500640.5.peg.3020 or 500640.5.peg.309

40. cellobiose transport via PEPPyr PTS (CELBpts)
   cellobiose [extracellular space] + Phosphoenolpyruvate [cytosol] -> 6-Phospho-beta-D-glucosyl-(1,4)-D-glucose [cytosol] + pyruvate [cytosol]
   Genes: 500640.5.peg.3529 or 500640.5.peg.766

41. L-cysteinylglycine transport via ABC system (CGLYabc)
   ATP [cytosol] + L-cysteinylglycine [extracellular space] + H2O [cytosol] -> ADP [cytosol] + L-cysteinylglycine [cytosol] + H+ [cytosol] + phosphate [cytosol]
   Genes: 500640.5.peg.1583 or 500640.5.peg.1639 or (500640.5.peg.1818 and 500640.5.peg.1819 and 500640.5.peg.1820 and 500640.5.peg.1822) or 500640.5.peg.2329 or 500640.5.peg.254 or 500640.5.peg.2977 or 500640.5.peg.3336 or 500640.5.peg.3467

42. choline transport via proton symport, reversible (CHLt2r)
   Choline [extracellular space] + H+ [extracellular space] <-> Choline [cytosol] + H+ [cytosol]
   Genes: 500640.5.peg.1901

43. trans-Cinnamate transport in via proton symport reversible (CINNMt2r)
   trans-Cinnamate [extracellular space] + H+ [extracellular space] <-> trans-Cinnamate [cytosol] + H+ [cytosol]

44. CO2 Transporter via Diffusion (CO2t)
   CO2 [extracellular space] <-> CO2 [cytosol]

45. cobalt transport in/out via permease (no H+) (COBALTt5)
   Co2+ [cytosol] <-> Co2+ [extracellular space]
   Genes: 500640.5.peg.4544

46. L-carnitine transport via ABC system (CRNabc)
   ATP [cytosol] + L-Carnitine [extracellular space] + H2O [cytosol] -> ADP [cytosol] + L-Carnitine [cytosol] + H+ [cytosol] + phosphate [cytosol]

47. Carnitine/butyrobetaine antiporter (CRNt7)
   L-Carnitine [extracellular space] + gamma-butyrobetaine [cytosol] <-> L-Carnitine [cytosol] + gamma-butyrobetaine [extracellular space]
   Genes: 500640.5.peg.841

48. cytosine transport in via proton symport (CSNt2)
   cytosine [extracellular space] + H+ [extracellular space] -> cytosine [cytosol] + H+ [cytosol]
   Genes: 500640.5.peg.3893

49. Crotonobetaine transport (CTBTt)
   crotonobetaine [cytosol] -> crotonobetaine [extracellular space]

50. L-cysteine reversible transport via proton symport (CYSt2r)
   L-cysteine [extracellular space] + H+ [extracellular space] <-> L-cysteine [cytosol] + H+ [cytosol]

51. Cytidine Transport in via Proton Symport, Reversible (CYTDt2r)
   Cytidine [extracellular space] + H+ [extracellular space] <-> Cytidine [cytosol] + H+ [cytosol]
   Genes: 500640.5.peg.2509 or 500640.5.peg.4362

52. deoxyadenosine transport in via proton symport reversible (DADNt2r)
   2-deoxyadenosine [extracellular space] + H+ [extracellular space] <-> 2-deoxyadenosine [cytosol] + H+ [cytosol]
   Genes: 500640.5.peg.2509 and 500640.5.peg.4362

53. D-Alanine Transport via Proton Symport (DALAt2r)
   D-alanine [extracellular space] + H+ [extracellular space] <-> D-alanine [cytosol] + H+ [cytosol]
   Genes: 500640.5.peg.564 or 500640.5.peg.564

54. deoxycytidine transport in via proton symport reversible (DCYTt2r)
   Deoxycytidine [extracellular space] + H+ [extracellular space] <-> Deoxycytidine [cytosol] + H+ [cytosol]
   Genes: 500640.5.peg.2509 or 500640.5.peg.4362

55. Fatty acid (dodecanoate) transport via facilitated irreversible diffusion (DDCAt)
   laurate [extracellular space] <-> laurate [cytosol]

56. 2-dehydro-3-deoxy-D-gluconate transport via proton symport, reversible (DDGLCNt2r)
   2-Dehydro-3-deoxy-D-gluconate [extracellular space] + H+ [extracellular space] <-> 2-Dehydro-3-deoxy-D-gluconate [cytosol] + H+ [cytosol]
   Genes: 500640.5.peg.4489 or 500640.5.peg.4646

57. deoxyguanosine transport in via proton symport (DGSNt2)
   Deoxyguanosine [extracellular space] + H+ [extracellular space] -> Deoxyguanosine [cytosol] + H+ [cytosol]
   Genes: 500640.5.peg.2509 or 500640.5.peg.4362

58. 2,3-dihydroxicinnamic acid transport in via proton symport reversible (DHCINNMt2r)
   2,3-dihydroxicinnamic acid [extracellular space] + H+ [extracellular space] <-> 2,3-dihydroxicinnamic acid [cytosol] + H+ [cytosol]

59. 3-(2,3-Dihydroxyphenyl)propanoate transport in via proton symport reversible (DHPPPNt2r)
   3-(2,3-Dihydroxyphenyl)propanoate [extracellular space] + H+ [extracellular space] <-> 3-(2,3-Dihydroxyphenyl)propanoate [cytosol] + H+ [cytosol]

60. deoxyinosine transport in via proton symport (DINSt2)
   Deoxyinosine [extracellular space] + H+ [extracellular space] -> Deoxyinosine [cytosol] + H+ [cytosol]
   Genes: 500640.5.peg.2509 or 500640.5.peg.4362

61. Deoxyribose transport via ABC system (DRIBabc)
   ATP [cytosol] + 2-deoxy-D-ribose [extracellular space] + H2O [cytosol] -> ADP [cytosol] + 2-deoxy-D-ribose [cytosol] + H+ [cytosol] + phosphate [cytosol]
   Genes: 500640.5.peg.2791 and 500640.5.peg.4460 and 500640.5.peg.4461 and 500640.5.peg.4462 and 500640.5.peg.5 and 500640.5.peg.6 and 500640.5.peg.7 and 500640.5.peg.8

62. d_Serine transport via proton symport (DSERt2r)
   H+ [extracellular space] + D-serine [extracellular space] <-> H+ [cytosol] + D-serine [cytosol]
   Genes: 500640.5.peg.564

63. deoxyuridine transport in via proton symport (DURIt2)
   Deoxyuridine [extracellular space] + H+ [extracellular space] -> Deoxyuridine [cytosol] + H+ [cytosol]
   Genes: 500640.5.peg.2509 or 500640.5.peg.4362

64. D-Lactate Transport via Proton Symport (D_LACt2)
   H+ [extracellular space] + (R)-lactate [extracellular space] <-> H+ [cytosol] + (R)-lactate [cytosol]

65. Ethanolamine transport in via proton symport (ETHAt2)
   etha [extracellular space] + H+ [extracellular space] -> Ethanolamine [cytosol] + H+ [cytosol]
   Genes: 500640.5.peg.2703

66. ethanesulfonate transport via ABC system (ETHSO3abc)
   ATP [cytosol] + ethanesulfonate [extracellular space] + H2O [cytosol] -> ADP [cytosol] + ethanesulfonate [cytosol] + H+ [cytosol] + phosphate [cytosol]
   Genes: 500640.5.peg.3435 and 500640.5.peg.3436 and 500640.5.peg.3438

67. Ethanol Reversible Transport (ETOHt)
   ethanol [extracellular space] <-> ethanol [cytosol]

68. Fucose 1-phosphate transport via phosphate antiport (F1PPt)
   L-Fucose 1-phosphate [extracellular space] + 2 phosphate [cytosol] <-> L-Fucose 1-phosphate [cytosol] + 2 phosphate [extracellular space]
   Genes: 500640.5.peg.93

69. iron (II) transport via ABC system (FE2abc)
   ATP [cytosol] + Fe2+ [extracellular space] + H2O [cytosol] -> ADP [cytosol] + Fe2+ [cytosol] + H+ [cytosol] + phosphate [cytosol]
   Genes: 500640.5.peg.366

70. iron (III) transport via ABC system (FE3abc), EC 3.6.3.30
   ATP [cytosol] + Fe3+ [extracellular space] + H2O [cytosol] -> ADP [cytosol] + Fe3+ [cytosol] + H+ [cytosol] + phosphate [cytosol]

71. iron III transport (FE3t4)
   Fe3+ [extracellular space] -> Fe3+ [cytosol]
   Genes: 500640.5.peg.3488 and 500640.5.peg.3489

72. Ferrichrome transport via ABC module (FECRMabc)
   ATP [cytosol] + Ferrichrome [extracellular space] + H2O [cytosol] -> ADP [cytosol] + Ferrichrome [cytosol] + H+ [cytosol] + phosphate [cytosol]
   Genes: 500640.5.peg.953 and 500640.5.peg.954 and 500640.5.peg.955

73. formate transport in via proton symport (FORt2r)
   Formate [extracellular space] + H+ [extracellular space] <-> Formate [cytosol] + H+ [cytosol]

74. D-fructose transport via PEP:Pyr PTS (FRUpts)
   D-Fructose [extracellular space] + Phosphoenolpyruvate [cytosol] -> D-Fructose 1-phosphate [cytosol] + pyruvate [cytosol]
   Genes: (500640.5.peg.138 and 500640.5.peg.139 and 500640.5.peg.2310 and 500640.5.peg.2312 and 500640.5.peg.2498 and 500640.5.peg.2679) or (500640.5.peg.138 and 500640.5.peg.139 and 500640.5.peg.2310 and 500640.5.peg.2679) or (500640.5.peg.2310 and 500640.5.peg.2312 and 500640.5.peg.2498)

75. L-fucose transport via proton symport (2 per proton) (FUCt2_1)
   2 L-fucose [extracellular space] + H+ [extracellular space] <-> 2 L-fucose [cytosol] + H+ [cytosol]

76. fumarate reversible transport via symport (FUMt2r)
   Fumarate [extracellular space] + H+ [extracellular space] <-> Fumarate [cytosol] + H+ [cytosol]
   Genes: 500640.5.peg.3140 or 500640.5.peg.612

77. Glucose-6-phosphate transport via phosphate antiport (G6Pt6_2)
   D-Glucose 6-phosphate [extracellular space] + 2 phosphate [cytosol] <-> D-Glucose 6-phosphate [cytosol] + 2 phosphate [extracellular space]
   Genes: 500640.5.peg.93

78. galactarate transport in via proton symport (GALACt)
   D-Galactarate [extracellular space] + H+ [extracellular space] <-> D-Galactarate [cytosol] + H+ [cytosol]
   Genes: 500640.5.peg.3805 or 500640.5.peg.4195

79. D-galactonate transport via proton symport, reversible (GALCTNt2r)
   D-Galactonate [extracellular space] + H+ [extracellular space] <-> D-Galactonate [cytosol] + H+ [cytosol]
   Genes: 500640.5.peg.64 or 500640.5.peg.745

80. Galactitol transport via PEP:Pyr PTS (GALTpts)
   galactitol [extracellular space] + Phosphoenolpyruvate [cytosol] -> Galactitol 1-phosphate [cytosol] + pyruvate [cytosol]
   Genes: (500640.5.peg.2498 and 500640.5.peg.2629) or (500640.5.peg.2629 and 500640.5.peg.2679)

81. galacturonate transport in via proton symport (GALURt2r)
   D-Galacturonate [cytosol] + H+ [cytosol] <-> D-Galacturonate [extracellular space] + H+ [extracellular space]
   Genes: 500640.5.peg.1546 or 500640.5.peg.1866 or 500640.5.peg.3779 or 500640.5.peg.54

82. D-galactose transport via ABC system (GALabc), EC 3.6.3.17
   ATP [cytosol] + D-Galactose [extracellular space] + H2O [cytosol] -> ADP [cytosol] + D-Galactose [cytosol] + H+ [cytosol] + phosphate [cytosol]
   Genes: 500640.5.peg.2288 and 500640.5.peg.2289 and 500640.5.peg.2290

83. D-Galactose Transport via Proton Symport (GALt2_2)
   D-Galactose [extracellular space] + 2 H+ [extracellular space] <-> D-Galactose [cytosol] + 2 H+ [cytosol]
   Genes: 500640.5.peg.4258 or 500640.5.peg.4342

84. glucosamine transport (proton symport) (GAMt2r)
   D-Glucosamine [extracellular space] + H+ [extracellular space] <-> D-Glucosamine [cytosol] + H+ [cytosol]

85. gamma-butyrobetaine transport (GBBTNt)
   gamma-butyrobetaine [cytosol] -> gamma-butyrobetaine [extracellular space]

86. Glycoaldehydye reversible transport (GCALDt)
   glycolaldehyde [extracellular space] <-> glycolaldehyde [cytosol]

87. D-gluconate transport via proton symport, reversible (GLCNt2r)
   D-gluconate [extracellular space] + H+ [extracellular space] <-> D-gluconate [cytosol] + H+ [cytosol]
   Genes: 500640.5.peg.2621 or 500640.5.peg.360 or 500640.5.peg.638

88. glucarate transport in via proton symport (GLCRt2)
   D-glucarate(2-) [extracellular space] + H+ [extracellular space] <-> D-glucarate(2-) [cytosol] + H+ [cytosol]
   Genes: 500640.5.peg.3805 or 500640.5.peg.4195

89. glucuronate transport in via proton symport (GLCURt2r)
   D-glucuronate [extracellular space] + H+ [extracellular space] <-> D-glucuronate [cytosol] + H+ [cytosol]
   Genes: 500640.5.peg.1546 or 500640.5.peg.1866 or 500640.5.peg.3779 or 500640.5.peg.54

90. D-glucose transport via ABC system (GLCabc), EC 3.6.3.17
   ATP [cytosol] + D-glucose [extracellular space] + H2O [cytosol] -> ADP [cytosol] + D-glucose [cytosol] + H+ [cytosol] + phosphate [cytosol]
   Genes: 500640.5.peg.1749

91. D-glucose transport via PEP:Pyr PTS (GLCpts)
   D-glucose [extracellular space] + Phosphoenolpyruvate [cytosol] -> D-Glucose 6-phosphate [cytosol] + pyruvate [cytosol]
   Genes: (500640.5.peg.1111 and 500640.5.peg.2498 and 500640.5.peg.2679 and 500640.5.peg.2680) or 500640.5.peg.1481 or 500640.5.peg.4184

92. L-glutamine transport via ABC system (GLNabc), EC 3.6.3.21
   ATP [cytosol] + L-glutamine [extracellular space] + H2O [cytosol] -> ADP [cytosol] + L-glutamine [cytosol] + H+ [cytosol] + phosphate [cytosol]
   Genes: 500640.5.peg.3316

93. L-glutamate transport via ABC system (GLUabc), EC 3.6.3.21
   ATP [cytosol] + L-glutamate(1-) [extracellular space] + H2O [cytosol] -> ADP [cytosol] + L-glutamate(1-) [cytosol] + H+ [cytosol] + phosphate [cytosol]
   Genes: 500640.5.peg.1393 or (500640.5.peg.3163 and 500640.5.peg.3164 and 500640.5.peg.3165 and 500640.5.peg.3166) or (500640.5.peg.3943 and 500640.5.peg.3944 and 500640.5.peg.3945) or (500640.5.peg.4116 and 500640.5.peg.4117)

94. L-glutamate transport via proton symport, reversible (GLUt2r)
   L-glutamate(1-) [extracellular space] + H+ [extracellular space] <-> L-glutamate(1-) [cytosol] + H+ [cytosol]
   Genes: 500640.5.peg.4451

95. Glycyl-L-asparagine transport via ABC system (GLYASNabc)
   ATP [cytosol] + Glycyl-L-asparagine [extracellular space] + H2O [cytosol] -> ADP [cytosol] + Glycyl-L-asparagine [cytosol] + H+ [cytosol] + phosphate [cytosol]
   Genes: 500640.5.peg.1583 or 500640.5.peg.1639 or (500640.5.peg.1818 and 500640.5.peg.1819 and 500640.5.peg.1820 and 500640.5.peg.1822) or 500640.5.peg.2329 or 500640.5.peg.254 or 500640.5.peg.2977 or 500640.5.peg.3336 or 500640.5.peg.3467

96. Glycyl-L-aspartate transport via ABC system (GLYASPabc)
   ATP [cytosol] + Glycyl-L-aspartate [extracellular space] + H2O [cytosol] -> ADP [cytosol] + Glycyl-L-aspartate [cytosol] + H+ [cytosol] + phosphate [cytosol]
   Genes: 500640.5.peg.1583 or 500640.5.peg.1639 or (500640.5.peg.1818 and 500640.5.peg.1819 and 500640.5.peg.1820 and 500640.5.peg.1822) or 500640.5.peg.2329 or 500640.5.peg.254 or 500640.5.peg.2977 or 500640.5.peg.3336 or 500640.5.peg.3467

97. Glycine betaine transport via ABC system (GLYBabc)
   ATP [cytosol] + glycine betaine [extracellular space] + H2O [cytosol] -> ADP [cytosol] + glycine betaine [cytosol] + H+ [cytosol] + phosphate [cytosol]
   Genes: 500640.5.peg.4045 and 500640.5.peg.4047

98. Glycine betaine transport via proton symport, reversible (GLYBt2r)
   glycine betaine [extracellular space] + H+ [extracellular space] <-> glycine betaine [cytosol] + H+ [cytosol]
   Genes: 500640.5.peg.1901

99. sn-Glycerol 3-phosphate transport via ABC system (GLYC3Pabc), EC 3.6.3.20
   ATP [cytosol] + Glycerol 3-phosphate [extracellular space] + H2O [cytosol] -> ADP [cytosol] + Glycerol 3-phosphate [cytosol] + H+ [cytosol] + phosphate [cytosol]
   Genes: 500640.5.peg.330 and 500640.5.peg.331 and 500640.5.peg.332 and 500640.5.peg.333

100. glycerol-3-phosphate transport in via proton symport (GLYC3Pt)
   Glycerol 3-phosphate [extracellular space] + H+ [extracellular space] <-> Glycerol 3-phosphate [cytosol] + H+ [cytosol]
   Genes: 500640.5.peg.2390

101. Gly-Cys ABC transporter (GLYCYSabc)
   ATP [cytosol] + Gly-Cys [extracellular space] + H2O [cytosol] -> ADP [cytosol] + Gly-Cys [cytosol] + H+ [cytosol] + phosphate [cytosol]
   Genes: 500640.5.peg.1583 or 500640.5.peg.1639 or (500640.5.peg.1818 and 500640.5.peg.1819 and 500640.5.peg.1820 and 500640.5.peg.1822) or 500640.5.peg.2329 or 500640.5.peg.254 or 500640.5.peg.2977 or 500640.5.peg.3336 or 500640.5.peg.3467

102. Glycerol Transport via Channel (GLYCt)
   Glycerol [cytosol] <-> Glycerol [extracellular space]
   Genes: 500640.5.peg.4621

103. Glycyl-L-glutamine transport via ABC system (GLYGLNabc)
   ATP [cytosol] + Glycyl-L-glutamine [extracellular space] + H2O [cytosol] -> ADP [cytosol] + Glycyl-L-glutamine [cytosol] + H+ [cytosol] + phosphate [cytosol]
   Genes: 500640.5.peg.1583 or 500640.5.peg.1639 or (500640.5.peg.1818 and 500640.5.peg.1819 and 500640.5.peg.1820 and 500640.5.peg.1822) or 500640.5.peg.2329 or 500640.5.peg.254 or 500640.5.peg.2977 or 500640.5.peg.3336 or 500640.5.peg.3467

104. Glycyl-L-glutamate transport via ABC system (GLYGLUabc)
   ATP [cytosol] + Glycyl-L-glutamate [extracellular space] + H2O [cytosol] -> ADP [cytosol] + Glycyl-L-glutamate [cytosol] + H+ [cytosol] + phosphate [cytosol]
   Genes: 500640.5.peg.1583 or 500640.5.peg.1639 or (500640.5.peg.1818 and 500640.5.peg.1819 and 500640.5.peg.1820 and 500640.5.peg.1822) or 500640.5.peg.2329 or 500640.5.peg.254 or 500640.5.peg.2977 or 500640.5.peg.3336 or 500640.5.peg.3467

105. Transport of Glycylleucine by the Apical Pept1 Amino Acid Transporters (GLYLEUPEPT1tc)
   Glycylleucine [extracellular space] + H+ [extracellular space] -> Glycylleucine [cytosol] + H+ [cytosol]
   Genes: 500640.5.peg.1583 or 500640.5.peg.1639 or (500640.5.peg.1818 and 500640.5.peg.1819 and 500640.5.peg.1820 and 500640.5.peg.1822) or 500640.5.peg.2329 or 500640.5.peg.254 or 500640.5.peg.2977 or 500640.5.peg.3336 or 500640.5.peg.3467

106. Glycyl-L-methionine transport via ABC system (GLYMETabc)
   ATP [cytosol] + Glycyl-L-methionine [extracellular space] + H2O [cytosol] -> ADP [cytosol] + Glycyl-L-methionine [cytosol] + H+ [cytosol] + phosphate [cytosol]
   Genes: 500640.5.peg.1583 or 500640.5.peg.1639 or (500640.5.peg.1818 and 500640.5.peg.1819 and 500640.5.peg.1820 and 500640.5.peg.1822) or 500640.5.peg.2329 or 500640.5.peg.254 or 500640.5.peg.2977 or 500640.5.peg.3336 or 500640.5.peg.3467

107. Glycyl-L-phenylalanine transport via ABC system (GLYPHEabc)
   ATP [cytosol] + Glycylphenylalanine [extracellular space] + H2O [cytosol] -> ADP [cytosol] + Glycylphenylalanine [cytosol] + H+ [cytosol] + phosphate [cytosol]
   Genes: 500640.5.peg.1583 or 500640.5.peg.1639 or (500640.5.peg.1818 and 500640.5.peg.1819 and 500640.5.peg.1820 and 500640.5.peg.1822) or 500640.5.peg.2329 or 500640.5.peg.254 or 500640.5.peg.2977 or 500640.5.peg.3336 or 500640.5.peg.3467

108. Glycyl-L-proline transport via ABC system (GLYPROabc)
   ATP [cytosol] + Glycylproline [extracellular space] + H2O [cytosol] -> ADP [cytosol] + Glycylproline [cytosol] + H+ [cytosol] + phosphate [cytosol]
   Genes: 500640.5.peg.1583 or 500640.5.peg.1639 or (500640.5.peg.1818 and 500640.5.peg.1819 and 500640.5.peg.1820 and 500640.5.peg.1822) or 500640.5.peg.2329 or 500640.5.peg.254 or 500640.5.peg.2977 or 500640.5.peg.3336 or 500640.5.peg.3467

109. Glycyl-L-tyrosine transport via ABC system (GLYTYRabc)
   ATP [cytosol] + Glycyl-L-tyrosine [extracellular space] + H2O [cytosol] -> ADP [cytosol] + Glycyl-L-tyrosine [cytosol] + H+ [cytosol] + phosphate [cytosol]
   Genes: 500640.5.peg.1583 or 500640.5.peg.1639 or (500640.5.peg.1818 and 500640.5.peg.1819 and 500640.5.peg.1820 and 500640.5.peg.1822) or 500640.5.peg.2329 or 500640.5.peg.254 or 500640.5.peg.2977 or 500640.5.peg.3336 or 500640.5.peg.3467

110. Glycine Reversible Transport via Proton Symport (GLYt2r)
   Glycine [extracellular space] + H+ [extracellular space] <-> Glycine [cytosol] + H+ [cytosol]
   Genes: 500640.5.peg.1901 or 500640.5.peg.564 or 500640.5.peg.809